1-Acyl-sn-glycero-3-phosphoethanolamine (N-C18:0) metabolism (SMP0700578)

Organism: Ureibacillus thermosphaericus
Category: Metabolite Pathway / Metabolic
Propagated by homology from SMP0653491

Description
The metabolism of 1-Acyl-sn-glycero-3-phosphoethanolamine compounds represents a tightly coordinated sequence of biosynthetic and degradative processes that connect lipid metabolism with central carbon pathways such as glycolysis. The pathway typically begins with the formation of glycerol 3-phosphate, generated through the NADPH-dependent reduction of dihydroxyacetone phosphate (DHAP) by glycerol-3-phosphate dehydrogenase, linking the lipid pathway to glycolytic intermediates. This glycerol 3-phosphate then serves as a foundational scaffold for phospholipid biosynthesis. In the first acylation step, glycerol-3-phosphate acyltransferase transfers an acyl group from a corresponding acyl-CoA (such as lauroyl-, myristoyl-, or palmitoyl-CoA) to the sn-1 position, producing a lysophosphatidic acid (LysoPA) species. A second acyl chain, typically unsaturated, is added at the sn-2 position by 1-acylglycerol-3-phosphate O-acyltransferase, forming a fully acylated phosphatidic acid (PA). This PA is then activated by CDP-diglyceride synthetase using cytidine triphosphate (CTP) to yield CDP-diacylglycerol (CDP-DG), a key intermediate in the biosynthesis of phospholipids. Through the action of phosphatidylserine synthase, L-serine is incorporated to form phosphatidylserine (PS), which is subsequently decarboxylated by phosphatidylserine decarboxylase to produce phosphatidylethanolamine (PE). This PE can then undergo N-acylation of its ethanolamine headgroup, catalyzed by phospholipase A1, which transfers an additional acyl group (often saturated) from an acyl-CoA to form 1-Acyl-sn-glycero-3-phosphoethanolamine (N-acyl-PE). At this point, the N-acyl-PE molecule may function as a membrane-associated signaling or structural lipid. However, it can also be routed back into central metabolism. Glycerophosphoryl diester phosphodiesterase hydrolyzes the compound to yield 1-acyl-sn-glycerol 3-phosphate, ethanolamine, and a proton. The liberated ethanolamine is further catabolized by ethanolamine ammonia-lyase, which converts it into acetaldehyde and ammonia. Acetaldehyde is then oxidized by acetaldehyde dehydrogenase in the presence of NAD⁺ and Coenzyme A to form acetyl-CoA, a core metabolic intermediate that feeds directly into the TCA cycle or glycolysis via the acetyl-CoA.